A KEGG organism pathway
Organism: Synechococcus sp. NB0720_010 (Prokaryotes > Bacteria > Cyanobacteriota > Synechococcus)
Genes are placed on KEGG's reference pathway by orthology. The organism may not use every step.
Only part of this genome's gene assignments is listed here.

[Reaction sequence 1 (genes listed for only part of it)]
(1) L-Aspartate => Iminoaspartate. L-Aspartate + Oxygen <=> Iminoaspartate + Hydrogen peroxide (R00481, EC 1.4.3.16). Catalysed by L-aspartate oxidase: nadB (LY254_10145).
(2) Iminoaspartate => Quinolinate. Quinolinate + 2 H2O + Orthophosphate <=> Iminoaspartate + Glycerone phosphate (R04292, EC 2.5.1.72). Catalysed by quinolinate synthase: nadA (LY254_02475).
(3) Quinolinate => Nicotinate D-ribonucleotide. Nicotinate D-ribonucleotide + Diphosphate + CO2 <=> Quinolinate + 5-Phospho-alpha-D-ribose 1-diphosphate (R03348, EC 2.4.2.19). Catalysed by nicotinate-nucleotide pyrophosphorylase (carboxylating): nadC (LY254_09480).
(4) Nicotinate D-ribonucleotide <=> Deamino-NAD+. Reaction R03005.
(5) Deamino-NAD+ => NAD+. Reaction R00189 or R00257.

[Further reactions]
* Nicotinate D-ribonucleotide => Nicotinate D-ribonucleoside. Nicotinate D-ribonucleotide + H2O <=> Nicotinate D-ribonucleoside + Orthophosphate (R03346, EC 3.1.3.5). Catalysed by 5'/3'-nucleotidase: surE (LY254_11400).
* Nicotinamide D-ribonucleotide => Nicotinamide-beta-riboside. Nicotinamide D-ribonucleotide + H2O <=> Nicotinamide-beta-riboside + Orthophosphate (R02323, EC 3.1.3.5). Catalysed by 5'/3'-nucleotidase: surE.

The pathway described above: Nicotinate and nicotinamide metabolism - Synechococcus sp. NB0720_010
KEGG pathway syno00760
Class: Metabolism > Metabolism of cofactors and vitamins
